Pathway: Ascorbate and aldarate metabolism - Zymomonas mobilis subsp. mobilis NCIMB 11163
KEGG pathway zmn00053
Organism: Zymomonas mobilis subsp. mobilis NCIMB 11163 (Prokaryotes > Bacteria > Alphaproteobacteria > Zymomonas)
Derived from the reference map by orthology, which does not show that the pathway is active here.
Class: Metabolism > Carbohydrate metabolism

[UDP-GlcA/GalA biosynthesis, UDP-Glc => UDP-GlcA => UDP-GalA (module M00999, complete in this genome)]
Step 1: UDP-glucose => UDP-glucuronate. UDP-glucose + H2O + 2 NAD+ <=> UDP-glucuronate + 2 NADH + 2 H+ (R00286, EC 1.1.1.22). Catalysed by UDPglucose 6-dehydrogenase: Za10_0469.
Step 2: UDP-glucuronate <=> UDP-D-galacturonate (R01385, EC 5.1.3.6). Catalysed by UDP-glucuronate 4-epimerase: Za10_0357.

[Further reactions]
  L-Gulonate <=> L-Gulono-1,4-lactone. L-Gulono-1,4-lactone + H2O <=> L-Gulonate (R02933, EC 3.1.1.17). Catalysed by gluconolactonase: Za10_1568.

[Modules complete in this genome]
  UDP-GlcA/GalA biosynthesis, UDP-Glc => UDP-GlcA => UDP-GalA (M00999)
